SRR9222477.asm1 (Gibbons-Lab/2021_microbiome_course_data): Lipids
Organism: an organism or community that the file does not name
6 reactions and 7 genes.
The model file names no subsystems; reactions are grouped by the subsystem or pathway that their identifiers have in BiGG, VMH, KEGG or MetaCyc, so a group may be only a fragment of its pathway.

1. Acyl CoA dehydrogenase  decanoyl CoA (ACOAD4_1), EC 1.3.99.3
   Decanoyl CoA + NAD+ <-> Trans-Dec-2-enoyl-CoA + H+ + NADH  (cytosol)
   Genes: k141_128_102

2. Acyl CoA dehydrogenase  dodecanoyl CoA (ACOAD5_1)
   Dodecanoyl CoA n C120CoA + NAD+ <-> H+ + NADH + Trans Dodec 2 enoyl CoA  (cytosol)
   Genes: k141_128_102

3. 3 hydroxyacyl CoA dehydratase  3 hydroxydodecanoyl CoA (ECOAH5_1), EC 4.2.1.17, 4.2.1.74
   (S)-3-Hydroxydodecanoyl-CoA <-> H2O + Trans Dodec 2 enoyl CoA  (cytosol)
   Genes: k141_65_50

4. Acyl-CoA dehydrogenase (hexadecanoyl-CoA) (ACOAD7)
   NAD+ + Palmitoyl-CoA (n-C16:0CoA) <-> H+ + Trans-Hexadec-2-enoyl-CoA + NADH  (cytosol)
   Genes: k141_128_102

5. 3 hydroxyacyl CoA dehydratase  3 hydroxybutanoyl CoA (ECOAH1_1), EC 4.2.1.150, 4.2.1.17, 4.2.1.55
   S 3 Hydroxybutyryl CoA <-> Crotonoyl-CoA + H2O  (cytosol)
   Genes: k141_65_50

6. B-ketoacyl synthetase (n-C14:0) (KAS2), EC 2.3.1.41
   Acetyl-CoA + 17 H+ + 6 Malonyl CoA + 12 NADPH -> 6 CO2 + 7 CoA + 5 H2O + 12 NADP+ + Tetradecanoate (n-C14:0)  (cytosol)
   Genes: (k141_188_8 and k141_71_103 and k141_72_37 and k141_98_5) or (k141_188_8 and k141_61_266 and k141_71_103 and k141_72_37 and k141_98_5)

Genes: k141_128_102, k141_65_50, k141_188_8, k141_71_103, k141_72_37, k141_98_5, k141_61_266